AGORA2 Salmonella enterica subsp enterica serovar Typhimurium str 4 74: Valine, leucine, and isoleucine metabolism
Organism: Salmonella enterica subsp enterica serovar Typhimurium str 4 74
36 reactions and 41 genes.

- 2 isobutyryl-CoA(4-) + O2 → 2 2-Methylprop-2-enoyl-CoA + 2 Water in the cytosol. acyl-CoA dehydrogenase (Isobutiryl-CoA) (EC 1.3.8.1), encoded by AX02_RS05435.
- Flavin adenine dinucleotide oxidized + isobutyryl-CoA(4-) ⇌ 2-Methylprop-2-enoyl-CoA + Flavin adenine dinucleotide reduced in the cytosol. 2-Methylpropanoyl-coa[c]:(acceptor) 2,3-oxidoreductase (EC 1.3.8.1, 1.3.8.7, 1.3.99.12), encoded by AX02_RS08330.
- L-leucine ⇌ (3R)-beta-Leucine in the cytosol. (2S)-alpha-Leucine 2,3-aminomutase, encoded by AX02_RS16320 or WP_000367601.1.
- (R)-2,3-Dihydroxy-3-methylbutanoate → 3-methyl-2-oxobutanoate + Water in the cytosol. dihydroxy-acid dehydratase (2,3-dihydroxy-3-methylbutanoate) (EC 4.2.1.9), encoded by 909946.3.3775.peg or 909946.3.4169.peg.
- 3-Carboxy-3-hydroxy-4-methylpentanoate + Coenzyme A + proton ⇌ 3-methyl-2-oxobutanoate + Acetyl-CoA + Water in the cytosol. 3-methyl-2-oxobutanoate synthase (EC 2.3.3.13, 4.1.3.12), encoded by 909946.3.123.peg.
- 2-Oxoglutarate + L-valine ⇌ 3-methyl-2-oxobutanoate + L-glutamate in the cytosol. Valine Transaminase (EC 2.6.1.42, 2.6.1.6), encoded by 909946.3.4168_18.peg.
- Pyruvate + L-valine ⇌ 3-methyl-2-oxobutanoate + L-alanine in the cytosol. Valine-pyruvate aminotransferase, reversible (EC 2.6.1.66), encoded by 909946.3.3921.peg.
- 2-Oxoglutarate + L-isoleucine ⇌ 3-methyl-2-oxopentanoate + L-glutamate in the cytosol. Isoleucine Transaminase (EC 2.6.1.42), encoded by 909946.3.4168_18.peg.
- 3-methyl-2-oxopentanoate + Coenzyme A + Nicotinamide adenine dinucleotide → 2-methylbutanoyl-CoA(4-) + Carbon dioxide + Nicotinamide adenine dinucleotide - reduced in the cytosol. 2-oxoisovalerate dehydrogenase (acylating; 3-methyl-2-oxopentanoate) (EC 1.2.1.25), no gene assigned.
- 2-methylbutanoyl-CoA(4-) + Flavin adenine dinucleotide oxidized ⇌ 2-methylcrotonoyl-CoA(4-) + Flavin adenine dinucleotide reduced in the cytosol. (S)-2-methylbutanoyl-coa[c]:acceptor 2,3-oxidoreductase (EC 1.3.8.1, 1.3.8.7, 1.3.99.12), encoded by AX02_RS08330.
- 2 2-methylbutanoyl-CoA(4-) + O2 → 2 2-methylcrotonoyl-CoA(4-) + 2 Water in the cytosol. (S)-2-methylbutanoyl-CoA:oxygen 2,3-oxidoreductase (EC 1.3.8.1), encoded by AX02_RS05435.
- 2-Oxoglutarate + L-leucine ⇌ 4-methyl-2-oxopentanoate + L-glutamate in the cytosol. Leucine Transaminase (EC 2.6.1.42, 2.6.1.6, 2.6.1.67), encoded by 909946.3.4168_18.peg.
- 4-methyl-2-oxopentanoate + Coenzyme A + Nicotinamide adenine dinucleotide ⇌ Carbon dioxide + Isovaleryl-CoA + Nicotinamide adenine dinucleotide - reduced in the cytosol. 2-oxoisovalerate dehydrogenase (acylating; 4-methyl-2-oxopentaoate) (EC 1.2.1.25), no gene assigned.
- 3-hydroxy-2-methylpropanoate + Nicotinamide adenine dinucleotide → 2-methyl-3-oxopropanoate + proton + Nicotinamide adenine dinucleotide - reduced in the cytosol. 3 hydroxyisobutyrate dehydrogenase (EC 1.1.1.31), encoded by WP_000206958.1 or (AX02_RS16725 or AX02_RS00540) or WP_000206958.1.
- 2-methyl-3-oxopropanoate + Coenzyme A + Nicotinamide adenine dinucleotide → Carbon dioxide + Nicotinamide adenine dinucleotide - reduced + Propanoyl-CoA in the cytosol. methylmalonate-semialdehyde dehydrogenase (EC 1.2.1.27), encoded by AX02_RS02830.
- D-erythro-3-Methylmalate + Nicotinamide adenine dinucleotide → 2-Oxobutanoate + Carbon dioxide + Nicotinamide adenine dinucleotide - reduced in the cytosol. (2R,3S)-3-methylmalate:NAD+ oxidoreductase, encoded by 909946.3.122.peg.
- 2-Oxobutanoate + Hydroxy ethyl Thiamin diphosphate ⇌ (S)-2-Aceto-2-hydroxybutanoate + Thiamine diphosphate in the cytosol. (S)-2-Aceto-2-hydroxybutanoate pyruvate-lyase (carboxylating) (EC 2.2.1.6), encoded by 909946.3.126_6.peg or 909946.3.127_7.peg or 909946.3.4059_7.peg or 909946.3.4060_6.peg or 909946.3.4166_6.peg or 909946.3.4167_7.peg.
- (S)-2-Aceto-2-hydroxybutanoate ⇌ (R)-3-Hydroxy-3-methyl-2-oxopentanoate in the cytosol. (S)-2-Aceto-2-hydroxybutanoate isomerase (EC 1.1.1.86, 5.4.99.3), encoded by (AX02_RS00165 or WP_000024948.1) or (WP_000024948.1 or AX02_RS00165).
- (R)-2,3-Dihydroxy-3-methylpentanoate + Nicotinamide adenine dinucleotide phosphate ⇌ (R)-3-Hydroxy-3-methyl-2-oxopentanoate + proton + Nicotinamide adenine dinucleotide phosphate - reduced in the cytosol. (R)-2,3-Dihydroxy-3-methylpentanoate:NADP+ oxidoreductase (EC 1.1.1.86), encoded by (AX02_RS00165 or WP_000024948.1) or (WP_000024948.1 or AX02_RS00165).
- (S)-2-Aceto-2-hydroxybutanoate + proton + Nicotinamide adenine dinucleotide phosphate - reduced ⇌ (R)-2,3-Dihydroxy-3-methylpentanoate + Nicotinamide adenine dinucleotide phosphate in the cytosol. ketol-acid reductoisomerase (2-Acetolactate) (EC 1.1.1.86), encoded by 909946.3.4174.peg.
- (R)-2,3-Dihydroxy-3-methylpentanoate → 3-methyl-2-oxopentanoate + Water in the cytosol. Dihydroxy-acid dehydratase (2,3-dihydroxy-3-methylpentanoate) (EC 4.2.1.9), encoded by 909946.3.3775.peg or 909946.3.4169.peg.
- proton + Pyruvate + Thiamine diphosphate → Carbon dioxide + Hydroxy ethyl Thiamin diphosphate in the cytosol. pyruvatethiamin diphosphate acetaldehydetransferase (EC 2.2.1.6), encoded by AX02_RS16825 or ((AX02_RS04385 or AX02_RS24305 or WP_001563086.1 or AX02_RS00130) and (AX02_RS00125 or AX02_RS24310 or AX02_RS04380)) or AX02_RS04575 or WP_000168439.1 or AX02_RS16825.
- (S)-2-Acetolactate + Thiamine diphosphate ⇌ Hydroxy ethyl Thiamin diphosphate + Pyruvate in the cytosol. 2-Acetolactate pyruvate-lyase (carboxylating) (EC 2.2.1.6), encoded by 909946.3.126_6.peg or 909946.3.127_7.peg or 909946.3.4059_7.peg or 909946.3.4060_6.peg or 909946.3.4166_6.peg or 909946.3.4167_7.peg.
- proton + 2 Pyruvate → (S)-2-Acetolactate + Carbon dioxide in the cytosol. acetolactate synthase (EC 2.2.1.6), encoded by WP_000168439.1.
- (S)-2-Acetolactate ⇌ 2-Oxo-3-hydroxyisovalerate in the cytosol. (S)-2-Acetolactate isomerase (EC 5.4.99.3, 1.1.1.86), encoded by 909946.3.4174.peg.
- (R)-2,3-Dihydroxy-3-methylbutanoate + Nicotinamide adenine dinucleotide phosphate ⇌ 2-Oxo-3-hydroxyisovalerate + proton + Nicotinamide adenine dinucleotide phosphate - reduced in the cytosol. ketol-acid reductoisomerase (2,3-dihydroxy-3-methylbutanoate) (EC 1.1.1.86), encoded by 909946.3.4174.peg.
- (R)-2,3-Dihydroxy-3-methylbutanoate + Nicotinamide adenine dinucleotide phosphate ⇌ (S)-2-Acetolactate + proton + Nicotinamide adenine dinucleotide phosphate - reduced in the cytosol. ketol-acid reductoisomerase (2,3-dihydroxy-3-methylbutanoate) (EC 1.1.1.86), encoded by 909946.3.4174.peg.
- S-Acetyldihydrolipoamide + Thiamine diphosphate → Hydroxy ethyl Thiamin diphosphate + lipoamide in the cytosol. Lipoamide synthase (EC 1.2.4.1), encoded by AX02_RS04575.
- 3-Carboxy-2-hydroxy-4-methylpentanoate + Nicotinamide adenine dinucleotide ⇌ 3-Carboxy-4-methyl-2-oxopentanoate + proton + Nicotinamide adenine dinucleotide - reduced in the cytosol. 3-isopropylmalate dehydrogenase (EC 1.1.1.85), encoded by 909946.3.122.peg.
- 3-Carboxy-4-methyl-2-oxopentanoate + proton → 4-methyl-2-oxopentanoate + Carbon dioxide in the cytosol. 2-Oxo-4-methyl-3-carboxypentanoate decarboxylation (EC 1.1.1.85), no gene assigned.
- 3-Carboxy-2-hydroxy-4-methylpentanoate ⇌ 2-Isopropylmaleate + Water in the cytosol. 3-isopropylmalate dehydratase (EC 4.2.1.33), encoded by 909946.3.120_16.peg or 909946.3.121_15.peg or 909946.3.355_15.peg or 909946.3.356_15.peg or 909946.3.357_16.peg.
- 2-Isopropylmaleate + Water ⇌ 3-Carboxy-3-hydroxy-4-methylpentanoate in the cytosol. 2-isopropylmalate hydratase (EC 4.2.1.33), encoded by 909946.3.120_16.peg or 909946.3.121_15.peg or 909946.3.355_15.peg or 909946.3.356_15.peg or 909946.3.357_16.peg.
- 2-methylacetoacetyl-CoA(4-) + Coenzyme A → Acetyl-CoA + Propanoyl-CoA in the cytosol. 2-Methylacetyl-CoA thiolase (EC 2.3.1.16), encoded by AX02_RS00535 or AX02_RS16730.
- L-erythro-3-Methylmalyl-CoA ⇌ Water + proton + Mesaconyl-CoA in the cytosol. (2R,3S)-2-methylmalyl-CoA hydro-lyase (2-methylfumaryl-CoA-forming), encoded by AX02_RS00540 or AX02_RS16725.
- Coenzyme A + Nicotinamide adenine dinucleotide + Propanal → proton + Nicotinamide adenine dinucleotide - reduced + Propanoyl-CoA in the cytosol. methylmalonate-semialdehyde dehydrogenase (propanol) (EC 1.2.1.27), encoded by AX02_RS14940.
- Coenzyme A + 3-oxopropanoate + Nicotinamide adenine dinucleotide → Acetyl-CoA + Carbon dioxide + Nicotinamide adenine dinucleotide - reduced in the cytosol. methylmalonate-semialdehyde dehydrogenase (malonic semialdehyde) (EC 1.2.1.27), encoded by AX02_RS02830.

Genes: AX02_RS00165, WP_000024948.1, AX02_RS08330, 909946.3.123.peg, 909946.3.126_6.peg, 909946.3.127_7.peg, 909946.3.4059_7.peg, 909946.3.4060_6.peg, 909946.3.4166_6.peg, 909946.3.4167_7.peg, WP_000168439.1, AX02_RS16825, AX02_RS04385, AX02_RS24305, WP_001563086.1, AX02_RS00130, AX02_RS00125, AX02_RS24310, AX02_RS04380, AX02_RS04575, AX02_RS05435, 909946.3.4174.peg, AX02_RS16320, WP_000367601.1, 909946.3.3775.peg, 909946.3.4169.peg, WP_000206958.1, AX02_RS16725, AX02_RS00540, 909946.3.4168_18.peg, 909946.3.122.peg, 909946.3.120_16.peg, 909946.3.121_15.peg, 909946.3.355_15.peg, 909946.3.356_15.peg, 909946.3.357_16.peg, AX02_RS00535, AX02_RS16730, AX02_RS02830, AX02_RS14940, 909946.3.3921.peg